# Metabolic pathways - Bradyrhizobium sp. ORS 285 (part 10 of 10)
KEGG pathway bro01100
Organism: Bradyrhizobium sp. ORS 285 (Prokaryotes > Bacteria > Alphaproteobacteria > Bradyrhizobium)
Projected from a reference pathway through KEGG orthologs, so not all of it need apply to this organism.

## Further reactions
- 2-Deoxy-D-ribose 1-phosphate <=> 2-Deoxy-D-ribose 5-phosphate (R02749, EC 5.4.2.7). Catalysed by phosphopentomutase: BRAD285_5202.
- 2-Deoxy-D-ribose 5-phosphate <=> Deoxyribose. 2-Deoxy-D-ribose 5-phosphate + ADP <=> Deoxyribose + ATP (R02750, EC 2.7.1.15). Catalysed by ribokinase: BRAD285_4859.
- 3-Oxoacyl-[acyl-carrier protein] <=> (3R)-3-Hydroxyacyl-[acyl-carrier protein]. (3R)-3-Hydroxyacyl-[acyl-carrier protein] + NADP+ <=> 3-Oxoacyl-[acyl-carrier protein] + NADPH + H+ (R02767, EC 1.1.1.100). Catalysed by 3-oxoacyl-[acyl-carrier protein] reductase: BRAD285_0121, BRAD285_0598, BRAD285_0600, BRAD285_2924, fabG, BRAD285_6227, BRAD285_6332, BRAD285_6564.
- (3R)-3-Hydroxyacyl-[acyl-carrier protein] <=> trans-2,3-Dehydroacyl-[acyl-carrier protein]. (3R)-3-Hydroxyacyl-[acyl-carrier protein] <=> trans-2,3-Dehydroacyl-[acyl-carrier protein] + H2O (R10208, EC 4.2.1.59). Catalysed by 3-hydroxyacyl-[acyl-carrier protein] dehydratase / trans-2-decenoyl-[acyl-carrier protein] isomerase: fabA, BRAD285_7607; 3-hydroxyacyl-[acyl-carrier-protein] dehydratase: fabZ, BRAD285_4472.
- UDP-N-acetylmuramoyl-L-alanine <=> UDP-N-acetylmuramoyl-L-alanyl-D-glutamate. ATP + UDP-N-acetylmuramoyl-L-alanine + D-Glutamate <=> ADP + Orthophosphate + UDP-N-acetylmuramoyl-L-alanyl-D-glutamate (R02783, EC 6.3.2.9). Catalysed by UDP-N-acetylmuramoylalanine--D-glutamate ligase: murD (BRAD285_5627).
- UDP-N-acetylmuramoyl-L-alanyl-gamma-D-glutamyl-L-lysine <=> UDPMurNAc(oyl-L-Ala-D-gamma-Glu-L-Lys-D-Ala-D-Ala). ATP + UDP-N-acetylmuramoyl-L-alanyl-gamma-D-glutamyl-L-lysine + D-Alanyl-D-alanine <=> ADP + Orthophosphate + UDPMurNAc(oyl-L-Ala-D-gamma-Glu-L-Lys-D-Ala-D-Ala) (R04573, EC 6.3.2.10). Catalysed by UDP-N-acetylmuramoyl-tripeptide--D-alanyl-D-alanine ligase: murF.
- UDPMurNAc(oyl-L-Ala-D-gamma-Glu-L-Lys-D-Ala-D-Ala) <=> MurAc(oyl-L-Ala-D-gamma-Glu-L-Lys-D-Ala-D-Ala)-diphospho-undecaprenol. UDPMurNAc(oyl-L-Ala-D-gamma-Glu-L-Lys-D-Ala-D-Ala) + di-trans,poly-cis-Undecaprenyl phosphate <=> UMP + MurAc(oyl-L-Ala-D-gamma-Glu-L-Lys-D-Ala-D-Ala)-diphospho-undecaprenol (R05629, EC 2.7.8.13). Catalysed by phospho-N-acetylmuramoyl-pentapeptide-transferase: mraY.
- MurAc(oyl-L-Ala-D-gamma-Glu-L-Lys-D-Ala-D-Ala)-diphospho-undecaprenol <=> Undecaprenyl-diphospho-N-acetylmuramoyl-(N-acetylglucosamine)-L-alanyl-gamma-D-glutamyl-L-lysyl-D-alanyl-D-alanine. MurAc(oyl-L-Ala-D-gamma-Glu-L-Lys-D-Ala-D-Ala)-diphospho-undecaprenol + UDP-N-acetyl-alpha-D-glucosamine <=> Undecaprenyl-diphospho-N-acetylmuramoyl-(N-acetylglucosamine)-L-alanyl-gamma-D-glutamyl-L-lysyl-D-alanyl-D-alanine + UDP (R05662, EC 2.4.1.227). Catalysed by UDP-N-acetylglucosamine--N-acetylmuramyl-(pentapeptide) pyrophosphoryl-undecaprenol N-acetylglucosamine transferase: murG.
- XTP <=> Xanthosine 5'-phosphate. XTP + H2O <=> Xanthosine 5'-phosphate + Diphosphate (R02720, EC 3.6.1.66). Catalysed by XTP/dITP diphosphohydrolase: BRAD285_7450.
- 5-Hydroxyindoleacetaldehyde <=> Serotonin. Serotonin + H2O + Oxygen <=> 5-Hydroxyindoleacetaldehyde + Ammonia + Hydrogen peroxide (R02908, EC 1.4.3.4). Catalysed by monoamine oxidase: BRAD285_5445, BRAD285_7552.
- Pantetheine <=> Pantetheine 4'-phosphate. ATP + Pantetheine <=> ADP + Pantetheine 4'-phosphate (R02971, EC 2.7.1.33). Catalysed by type I pantothenate kinase: coaA.
- UDP-N-acetylmuramoyl-L-alanine <=> UDP-N-acetylmuramate. ATP + UDP-N-acetylmuramate + L-Alanine <=> ADP + Orthophosphate + UDP-N-acetylmuramoyl-L-alanine (R03193, EC 6.3.2.8). Catalysed by UDP-N-acetylmuramate--alanine ligase: murC (BRAD285_5622).
- 4-Trimethylammoniobutanal <=> 4-Trimethylammoniobutanoate. 4-Trimethylammoniobutanal + NAD+ + H2O <=> 4-Trimethylammoniobutanoate + NADH + H+ (R03283, EC 1.2.1.3). Catalysed by aldehyde dehydrogenase (NAD+): BRAD285_1084, BRAD285_2770, xylC, BRAD285_3199, BRAD285_4865.
- (R)-3-(4-Hydroxyphenyl)lactate <=> 3-(4-Hydroxyphenyl)pyruvate. (R)-3-(4-Hydroxyphenyl)lactate + NAD+ <=> 3-(4-Hydroxyphenyl)pyruvate + NADH + H+ (R03337, EC 1.1.1.237). Catalysed by hydroxycarboxylate dehydrogenase B: BRAD285_4739.
- (R)-3-(4-Hydroxyphenyl)lactate <=> 3-(4-Hydroxyphenyl)pyruvate. (R)-3-(4-Hydroxyphenyl)lactate + NADP+ <=> 3-(4-Hydroxyphenyl)pyruvate + NADPH + H+ (R03339, EC 1.1.1.237). Catalysed by hydroxycarboxylate dehydrogenase B: BRAD285_4739.
- 2-Carboxy-2,5-dihydro-5-oxofuran-2-acetate <=> 2-Oxo-2,3-dihydrofuran-5-acetate. 2-Carboxy-2,5-dihydro-5-oxofuran-2-acetate <=> 2-Oxo-2,3-dihydrofuran-5-acetate + CO2 (R03470, EC 4.1.1.44). Catalysed by 4-carboxymuconolactone decarboxylase: pcaC (BRAD285_1085), BRAD285_6768, BRAD285_6983.
- 2',3'-Cyclic AMP <=> 3'-AMP. 2',3'-Cyclic AMP + H2O <=> 3'-AMP (R03537, EC 3.1.4.16). Catalysed by 2',3'-cyclic-nucleotide 2'-phosphodiesterase: BRAD285_0664.
- 3'-AMP <=> Adenosine. 3'-AMP + H2O <=> Adenosine + Orthophosphate (R01562, EC 3.1.3.6). Catalysed by 5'/3'-nucleotidase: surE.
- 2',3'-Cyclic UMP <=> 3'-UMP. 2',3'-Cyclic UMP + H2O <=> 3'-UMP (R03538, EC 3.1.4.16). Catalysed by 2',3'-cyclic-nucleotide 2'-phosphodiesterase: BRAD285_0664.
- 3'-UMP <=> Uridine. 3'-UMP + H2O <=> Uridine + Orthophosphate (R01877, EC 3.1.3.6). Catalysed by 5'/3'-nucleotidase: surE.
- Cyanate <=> Carbamate. Cyanate + H+ + HCO3- <=> CO2 + Carbamate (R03546, EC 4.2.1.104). Catalysed by cyanate lyase: cynS (BRAD285_4556).
- Carbamate <=> Carbamoyl phosphate. ATP + Carbamate <=> ADP + Carbamoyl phosphate (R01395, EC 6.3.5.5). Catalysed by carbamoyl-phosphate synthase large subunit: carB; carbamoyl-phosphate synthase small subunit: carA.
- L-Selenocysteine <=> L-Alanine + Hydrogen selenide. L-Selenocysteine + Reduced acceptor <=> Hydrogen selenide + L-Alanine + Acceptor (R03599, EC 4.4.1.16). Catalysed by cysteine desulfurase / selenocysteine lyase: sufS (BRAD285_1792), sufS (BRAD285_3779).
- Glutaminyl-tRNA <=> L-Glutamine. ATP + L-Glutamine + tRNA(Gln) <=> AMP + Diphosphate + Glutaminyl-tRNA (R03652, EC 6.1.1.18). Catalysed by glutaminyl-tRNA synthetase: glnS (BRAD285_3251).
- 5,6-Dihydroxyindole <=> Indole-5,6-quinone. 2 5,6-Dihydroxyindole + Oxygen <=> 2 Indole-5,6-quinone + 2 H2O (R04884, EC 1.14.18.1). Catalysed by tyrosinase: BRAD285_3390, melO.
- Aminoacetone <=> Methylglyoxal. Aminoacetone + H2O + Oxygen <=> Methylglyoxal + Ammonia + Hydrogen peroxide (R02529, EC 1.4.3.21, 1.4.3.4). Catalysed by monoamine oxidase: BRAD285_5445, BRAD285_7552; primary-amine oxidase: BRAD285_6436.
- Phylloquinone <=> Phylloquinol. Phylloquinone + NADH + H+ <=> Phylloquinol + NAD+ (R03816, EC 1.6.5.2). Catalysed by NAD(P)H dehydrogenase (quinone): BRAD285_1617; NAD(P)H dehydrogenase (quinone): wrbA.
- Glutaminyl-tRNA <=> L-Glutamyl-tRNA(Gln). Glutaminyl-tRNA + L-Glutamate + Orthophosphate + ADP <=> L-Glutamyl-tRNA(Gln) + L-Glutamine + ATP + H2O (R03905, EC 6.3.5.7). Catalysed by aspartyl-tRNA(Asn)/glutamyl-tRNA(Gln) amidotransferase subunit A: BRAD285_0366, BRAD285_0403, BRAD285_2659, gatA (BRAD285_4259), BRAD285_4749; aspartyl-tRNA(Asn)/glutamyl-tRNA(Gln) amidotransferase subunit B: gatB (BRAD285_4257); aspartyl-tRNA(Asn)/glutamyl-tRNA(Gln) amidotransferase subunit C: gatC (BRAD285_4261).
- 2',3'-Cyclic CMP <=> 3'-CMP. 2',3'-Cyclic CMP + H2O <=> 3'-CMP (R03929, EC 3.1.4.16). Catalysed by 2',3'-cyclic-nucleotide 2'-phosphodiesterase: BRAD285_0664.
- 3'-CMP <=> Cytidine. 3'-CMP + H2O <=> Cytidine + Orthophosphate (R02370, EC 3.1.3.6). Catalysed by 5'/3'-nucleotidase: surE.
- 2-Hydroxyglutarate <=> 2-Hydroxyglutaryl-CoA. Acetyl-CoA + 2-Hydroxyglutarate <=> Acetate + 2-Hydroxyglutaryl-CoA (R04000, EC 2.8.3.12). Catalysed by glutaconate CoA-transferase, subunit A: BRAD285_6665; glutaconate CoA-transferase, subunit B: BRAD285_6666.
- 3-Hydroxyisovaleryl-CoA <=> 3-Methylcrotonyl-CoA. 3-Hydroxyisovaleryl-CoA <=> 3-Methylcrotonyl-CoA + H2O (R04137, EC 4.2.1.17). Catalysed by enoyl-CoA hydratase: BRAD285_4668; 3-hydroxyacyl-CoA dehydrogenase / enoyl-CoA hydratase / 3-hydroxybutyryl-CoA epimerase: BRAD285_6793.
- (2S,3S)-3-Hydroxy-2-methylbutanoyl-CoA <=> 2-Methylacetoacetyl-CoA. (2S,3S)-3-Hydroxy-2-methylbutanoyl-CoA + NAD+ <=> 2-Methylacetoacetyl-CoA + NADH + H+ (R04203, EC 1.1.1.35). Catalysed by 3-hydroxyacyl-CoA dehydrogenase / enoyl-CoA hydratase / 3-hydroxybutyryl-CoA epimerase: BRAD285_6793.
- (2S,3S)-3-Hydroxy-2-methylbutanoyl-CoA <=> 2-Methylbut-2-enoyl-CoA. (2S,3S)-3-Hydroxy-2-methylbutanoyl-CoA <=> 2-Methylbut-2-enoyl-CoA + H2O (R04204, EC 4.2.1.17). Catalysed by enoyl-CoA hydratase: BRAD285_4668; 3-hydroxyacyl-CoA dehydrogenase / enoyl-CoA hydratase / 3-hydroxybutyryl-CoA epimerase: BRAD285_6793.
- 2-Methylbut-2-enoyl-CoA <=> (S)-2-Methylbutanoyl-CoA. (S)-2-Methylbutanoyl-CoA + Acceptor <=> 2-Methylbut-2-enoyl-CoA + Reduced acceptor (R03172, EC 1.3.8.7). Catalysed by acyl-CoA dehydrogenase: BRAD285_0120, BRAD285_0944, BRAD285_2789, BRAD285_2861, BRAD285_4762, BRAD285_7016, BRAD285_7043, BRAD285_7718.
- 2-Hydroxy-2-hydropyrone-4,6-dicarboxylate <=> 2-Pyrone-4,6-dicarboxylate. 2-Hydroxy-2-hydropyrone-4,6-dicarboxylate + NAD+ <=> 2-Pyrone-4,6-dicarboxylate + NADH + H+ (R04278, EC 1.1.1.312). Catalysed by 2-hydroxy-4-carboxymuconate semialdehyde hemiacetal dehydrogenase: ligC.
- 2-Pyrone-4,6-dicarboxylate <=> (1E)-4-Oxobut-1-ene-1,2,4-tricarboxylate. 2-Pyrone-4,6-dicarboxylate + H2O <=> (1E)-4-Oxobut-1-ene-1,2,4-tricarboxylate (R04277, EC 3.1.1.57). Catalysed by 2-pyrone-4,6-dicarboxylate lactonase: ligI (BRAD285_4997).
- 2-Hydroxy-2-hydropyrone-4,6-dicarboxylate <=> 2-Pyrone-4,6-dicarboxylate. 2-Hydroxy-2-hydropyrone-4,6-dicarboxylate + NADP+ <=> 2-Pyrone-4,6-dicarboxylate + NADPH + H+ (R04279, EC 1.1.1.312). Catalysed by 2-hydroxy-4-carboxymuconate semialdehyde hemiacetal dehydrogenase: ligC.
- O-1-Alk-1-enyl-2-acyl-sn-glycero-3-phosphoethanolamine <=> 1-Alkenyl-2-acylglycerol. O-1-Alk-1-enyl-2-acyl-sn-glycero-3-phosphoethanolamine + H2O <=> 1-Alkenyl-2-acylglycerol + Ethanolamine phosphate (R07381, EC 3.1.4.3). Catalysed by phospholipase C: plcN.
- 4-Carboxy-4-hydroxy-2-oxoadipate <=> (1E)-4-Oxobut-1-ene-1,2,4-tricarboxylate. 4-Carboxy-4-hydroxy-2-oxoadipate <=> (1E)-4-Oxobut-1-ene-1,2,4-tricarboxylate + H2O (R04478, EC 4.2.1.83). Catalysed by 4-oxalmesaconate hydratase: ligJ (BRAD285_5000).
- 3-(3-Hydroxyphenyl)propanoic acid <=> 3-(2,3-Dihydroxyphenyl)propanoate. 3-(3-Hydroxyphenyl)propanoic acid + Oxygen + NADH + H+ <=> 3-(2,3-Dihydroxyphenyl)propanoate + H2O + NAD+ (R06786, EC 1.14.13.127). Catalysed by 3-(3-hydroxy-phenyl)propionate hydroxylase: putative FAD-binding monooxygenase, BRAD285_7106.
- Phenylpropanoate <=> cis-3-(Carboxy-ethyl)-3,5-cyclo-hexadiene-1,2-diol. Phenylpropanoate + Oxygen + NADH + H+ <=> cis-3-(Carboxy-ethyl)-3,5-cyclo-hexadiene-1,2-diol + NAD+ (R06782, EC 1.14.12.19). Catalysed by 3-phenylpropionate/trans-cinnamate dioxygenase ferredoxin reductase component: camA.
- 5-Hydroxyindoleacetaldehyde <=> 5-Hydroxyindoleacetate. 5-Hydroxyindoleacetaldehyde + NAD+ + H2O <=> 5-Hydroxyindoleacetate + H+ + NADH (R04903, EC 1.2.1.3). Catalysed by aldehyde dehydrogenase (NAD+): BRAD285_1084, BRAD285_2770, xylC, BRAD285_3199, BRAD285_4865.
- 5-Hydroxykynurenamine <=> 4,6-Dihydroxyquinoline. 5-Hydroxykynurenamine + H2O + Oxygen <=> 4,6-Dihydroxyquinoline + Ammonia + Hydrogen peroxide + H2O (R04908, EC 1.4.3.4). Catalysed by monoamine oxidase: BRAD285_5445, BRAD285_7552.
- 5-Hydroxykynurenamine <=> 5-Hydroxykynurenine. 5-Hydroxykynurenamine + CO2 <=> 5-Hydroxykynurenine (R04909, EC 4.1.1.28). Catalysed by aromatic-L-amino-acid/L-tryptophan decarboxylase: BRAD285_2179.
- L-Selenocystathionine <=> Selenohomocysteine. L-Selenocystathionine + H2O <=> Selenohomocysteine + Ammonia + Pyruvate (R04941, EC 4.4.1.13). Catalysed by cysteine-S-conjugate beta-lyase: metC, Putative cystathionine beta-lyase (CBL.
- Selenohomocysteine <=> L-Selenomethionine. Selenohomocysteine + 5-Methyltetrahydropteroyltri-L-glutamate <=> L-Selenomethionine + Tetrahydropteroyltri-L-glutamate (R09365, EC 2.1.1.13, 2.1.1.14). Catalysed by 5-methyltetrahydrofolate--homocysteine methyltransferase: metH; 5-methyltetrahydropteroyltriglutamate--homocysteine methyltransferase: BRAD285_2654, BRAD285_5424.
- L-Selenomethionine <=> Selenomethionyl-tRNA(Met). ATP + L-Selenomethionine + tRNA(Met) <=> AMP + Diphosphate + Selenomethionyl-tRNA(Met) (R04773, EC 6.1.1.10). Catalysed by methionyl-tRNA synthetase: BRAD285_3545.
- 2',3'-Cyclic GMP <=> Guanosine 3'-phosphate. 2',3'-Cyclic GMP + H2O <=> Guanosine 3'-phosphate (R05135, EC 3.1.4.16). Catalysed by 2',3'-cyclic-nucleotide 2'-phosphodiesterase: BRAD285_0664.
- Guanosine 3'-phosphate <=> Guanosine. Guanosine 3'-phosphate + H2O <=> Guanosine + Orthophosphate (R02148, EC 3.1.3.6). Catalysed by 5'/3'-nucleotidase: surE.
- Ethanol <=> Acetaldehyde. Ethanol + 2 Ferricytochrome c <=> 2 Ferrocytochrome c + Acetaldehyde + 2 H+ (R05198, EC 1.1.2.8). Catalysed by alcohol dehydrogenase (cytochrome c): BRAD285_1583, BRAD285_1753, BRAD285_3477.
- trans-3-Chloroacrylic acid <=> trans-3-Chloroallyl aldehyde. trans-3-Chloroallyl aldehyde + H2O <=> trans-3-Chloroacrylic acid + 2 H+ (R05237, EC 1.2.1.3). Catalysed by aldehyde dehydrogenase (NAD+): BRAD285_1084, BRAD285_2770, xylC, BRAD285_3199, BRAD285_4865.
- trans-3-Chloroallyl aldehyde <=> trans-3-Chloro-2-propene-1-ol. trans-3-Chloro-2-propene-1-ol + NAD+ <=> trans-3-Chloroallyl aldehyde + NADH + H+ (R05233, EC 1.1.1.1). Catalysed by alcohol dehydrogenase: BRAD285_2512; S-(hydroxymethyl)glutathione dehydrogenase / alcohol dehydrogenase: adh, adhC, BRAD285_2060; alcohol dehydrogenase, propanol-preferring: BRAD285_1925, adhA, BRAD285_4024, adh.
- cis-3-Chloroacrylic acid <=> cis-3-Chloroallyl aldehyde. cis-3-Chloroallyl aldehyde + H2O <=> cis-3-Chloroacrylic acid + 2 H+ (R05238, EC 1.2.1.3). Catalysed by aldehyde dehydrogenase (NAD+): BRAD285_1084, BRAD285_2770, xylC, BRAD285_3199, BRAD285_4865.
- cis-3-Chloroallyl aldehyde <=> cis-3-Chloro-2-propene-1-ol. cis-3-Chloro-2-propene-1-ol + NAD+ <=> cis-3-Chloroallyl aldehyde + NADH + H+ (R05234, EC 1.1.1.1). Catalysed by alcohol dehydrogenase: BRAD285_2512; S-(hydroxymethyl)glutathione dehydrogenase / alcohol dehydrogenase: adh, adhC, BRAD285_2060; alcohol dehydrogenase, propanol-preferring: BRAD285_1925, adhA, BRAD285_4024, adh.
- Chloroacetic acid <=> Chloroacetaldehyde. Chloroacetaldehyde + NAD+ + H2O <=> Chloroacetic acid + NADH + H+ (R05286, EC 1.2.1.3). Catalysed by aldehyde dehydrogenase (NAD+): BRAD285_1084, BRAD285_2770, xylC, BRAD285_3199, BRAD285_4865.
- Chloroacetaldehyde <=> 2-Chloroethanol. 2-Chloroethanol + 2 Ferricytochrome c <=> Chloroacetaldehyde + 2 Ferrocytochrome c + 2 H+ (R05285, EC 1.1.2.8). Catalysed by alcohol dehydrogenase (cytochrome c): BRAD285_1583, BRAD285_1753, BRAD285_3477.
- Chloroacetic acid <=> Glycolate. Chloroacetic acid + H2O <=> Glycolate + Hydrochloric acid (R05287, EC 3.8.1.2). Catalysed by 2-haloacid dehalogenase: BRAD285_2452, BRAD285_3162, BRAD285_3751, BRAD285_6115.
- 2-Chloromaleylacetate <=> 2-Maleylacetate. 2-Chloromaleylacetate + NADH <=> 2-Maleylacetate + NAD+ + Cl- (R05355, EC 1.3.1.32). Catalysed by maleylacetate reductase: BRAD285_6484.
- cis-2-Chloro-4-carboxymethylenebut-2-en-1,4-olide <=> 2-Chloromaleylacetate. cis-2-Chloro-4-carboxymethylenebut-2-en-1,4-olide + H2O <=> 2-Chloromaleylacetate (R05511, EC 3.1.1.45). Catalysed by carboxymethylenebutenolidase: BRAD285_1832, BRAD285_2692, BRAD285_3248, BRAD285_5310, BRAD285_7686.
- 4-Chlorophenol <=> 4-Chlorocatechol. 4-Chlorophenol + Oxygen + NADPH + H+ <=> 4-Chlorocatechol + NADP+ + H2O (R05441, EC 1.14.13.20). Catalysed by 2,4-dichlorophenol 6-monooxygenase: tfdB (BRAD285_6478).
- Cyanuric acid <=> 1-Carboxybiuret. Cyanuric acid + H2O <=> 1-Carboxybiuret (R12332, EC 3.5.2.15). Catalysed by cyanuric acid amidohydrolase: atzD (BRAD285_6240).
- 1-Carboxybiuret <=> Urea-1,3-dicarboxylate. 1-Carboxybiuret + H2O <=> Urea-1,3-dicarboxylate + Ammonia (R12333, EC 3.5.1.131). Catalysed by 1-carboxybiuret hydrolase: BRAD285_6962.
- Biuret <=> Urea-1-carboxylate. Biuret + H2O <=> Urea-1-carboxylate + Ammonia (R05563, EC 3.5.1.84). Catalysed by biuret amidohydrolase: BRAD285_4160.
- D-Galactarate <=> 5-Dehydro-4-deoxy-D-glucarate. D-Galactarate <=> 5-Dehydro-4-deoxy-D-glucarate + H2O (R05608, EC 4.2.1.42). Catalysed by galactarate dehydratase: garD (BRAD285_5838).
- Cobalt-precorrin 3 <=> Cobalt-precorrin 4. Cobalt-precorrin 3 + S-Adenosyl-L-methionine <=> Cobalt-precorrin 4 + S-Adenosyl-L-homocysteine (R05809, EC 2.1.1.131). Catalysed by precorrin-3B C17-methyltransferase / cobalt-factor III methyltransferase: cobJ.
- L-Allothreonine <=> Glycine. L-Allothreonine <=> Glycine + Acetaldehyde (R06171, EC 4.1.2.48). Catalysed by threonine aldolase: ltaA.
- (R,R)-Tartaric acid <=> 2-Hydroxy-3-oxosuccinate. (R,R)-Tartaric acid + NAD+ <=> 2-Hydroxy-3-oxosuccinate + NADH + H+ (R06180, EC 1.1.1.93). Catalysed by tartrate dehydrogenase/decarboxylase / D-malate dehydrogenase: ttuC, yeaU.
- 4-Fluorocatechol <=> 3-Fluoro-cis,cis-muconate. 4-Fluorocatechol + Oxygen <=> 3-Fluoro-cis,cis-muconate (R08115, EC 1.13.11.1). Catalysed by catechol 1,2-dioxygenase: BRAD285_7773.
- 4-Fluoromuconolactone <=> 2-Maleylacetate. 4-Fluoromuconolactone + H2O <=> 2-Maleylacetate + Hydrofluoric acid (R08121, EC 3.1.1.45). Catalysed by carboxymethylenebutenolidase: BRAD285_1832, BRAD285_2692, BRAD285_3248, BRAD285_5310, BRAD285_7686.
- Chlorophyll b <=> Chlorophyllide b. Chlorophyllide b + Phytyl diphosphate <=> Chlorophyll b + Diphosphate (R09067, EC 2.5.1.62). Catalysed by chlorophyll/bacteriochlorophyll a synthase: bchG.
- Linamarin <=> Acetone cyanohydrin. Linamarin + H2O <=> Acetone cyanohydrin + beta-D-Glucose (R10040, EC 3.2.1.21). Catalysed by beta-glucosidase: BRAD285_3529, bglA.
- 2-Dehydro-3-deoxy-L-fuconate <=> 2,4-Diketo-3-deoxy-L-fuconate. 2-Dehydro-3-deoxy-L-fuconate + NAD+ <=> 2,4-Diketo-3-deoxy-L-fuconate + NADH + H+ (R10690, EC 1.1.1.434). Catalysed by 2-dehydro-3-deoxy-L-fuconate 4-dehydrogenase: BRAD285_2846.
- Propan-2-ol <=> Acetone. Propan-2-ol + NAD+ <=> Acetone + NADH + H+ (R10703, EC 1.1.1.-). Catalysed by alcohol dehydrogenase: BRAD285_6668.
- (S)-2-Aminobutanoate <=> 2-Oxobutanoate. (S)-2-Aminobutanoate + 2-Oxoglutarate <=> 2-Oxobutanoate + L-Glutamate (R10991, EC 2.6.1.42). Catalysed by branched-chain amino acid aminotransferase: BRAD285_6009, BRAD285_7046.
- (S)-2-Aminobutanoate <=> gamma-L-Glutamyl-L-2-aminobutyrate. ATP + L-Glutamate + (S)-2-Aminobutanoate <=> ADP + Orthophosphate + gamma-L-Glutamyl-L-2-aminobutyrate (R10993, EC 6.3.2.2). Catalysed by glutamate---cysteine ligase: gshA.
- gamma-L-Glutamyl-L-2-aminobutyrate <=> Ophthalmate. ATP + gamma-L-Glutamyl-L-2-aminobutyrate + Glycine <=> ADP + Orthophosphate + Ophthalmate (R10994, EC 6.3.2.3). Catalysed by glutathione synthase: gshB.
- H. pylori KDO2-lipid IVA <=> Stearoyl-KDO2-lipid IVA. Octadecanoyl-[acyl-carrier protein] + H. pylori KDO2-lipid IVA <=> Stearoyl-KDO2-lipid IVA + Acyl-carrier protein (R12193, EC 2.3.1.-). Catalysed by Kdo2-lipid IVA lauroyltransferase/acyltransferase: BRAD285_4475.
- Acyl-[acyl-carrier protein] <=> Acyl phosphate. Acyl-[acyl-carrier protein] + Orthophosphate <=> Acyl phosphate + Acyl-carrier protein (R12240, EC 2.3.1.274). Catalysed by phosphate acyltransferase: plsX (BRAD285_4173).
- Daidzin <=> Daidzein. Daidzin + H2O <=> Daidzein + beta-D-Glucose (R13051, EC 3.2.1.21). Catalysed by beta-glucosidase: BRAD285_3529, bglA.
- Acyl-[acyl-carrier protein] + Malonyl-[acyl-carrier protein] <=> 3-Oxoacyl-[acyl-carrier protein] + CO2 + Acyl-carrier protein (R02768, EC 2.3.1.179, 2.3.1.41). Catalysed by 3-oxoacyl-[acyl-carrier-protein] synthase I: fabB; 3-oxoacyl-[acyl-carrier-protein] synthase II: fabF, BRAD285_4473.
- Magnesium protoporphyrin monomethyl ester + S-Adenosyl-L-methionine + H2O <=> 13(1)-Hydroxy-magnesium-protoporphyrin IX 13-monomethyl ester + 5'-Deoxyadenosine + L-Methionine (R06268, EC 1.21.98.3). Catalysed by anaerobic magnesium-protoporphyrin IX monomethyl ester cyclase: bchE (BRAD285_5749).
- 13(1)-Hydroxy-magnesium-protoporphyrin IX 13-monomethyl ester + S-Adenosyl-L-methionine <=> 13(1)-Oxo-magnesium-protoporphyrin IX 13-monomethyl ester + 5'-Deoxyadenosine + L-Methionine (R06269, EC 1.21.98.3). Catalysed by anaerobic magnesium-protoporphyrin IX monomethyl ester cyclase: bchE.
- 13(1)-Oxo-magnesium-protoporphyrin IX 13-monomethyl ester + S-Adenosyl-L-methionine <=> Divinylprotochlorophyllide + 5'-Deoxyadenosine + L-Methionine (R06270, EC 1.21.98.3). Catalysed by anaerobic magnesium-protoporphyrin IX monomethyl ester cyclase: bchE.

## Other genes on the map
- ccoN (BRAD285_4905): Cytochrome c oxidase ccb3-type; subunit I [K00404; EC 7.1.1.9]
- ccoO (BRAD285_4904): cytochrome-c oxidase ccb3-type fixO chain; subunit II [K00405]
- conserved protein of unknown function (BRAD285_2931): putative Cytochrome c class I [K00406]
- ccoP (BRAD285_4902): cytochrome-c oxidase ccb3-type; subunit III [K00406]
- conserved protein of unknown function (BRAD285_5184): putative Cytochrome c, monohaem [K00406]
- ccoQ (BRAD285_4903): Transmembrane protein; Cbb3 oxidase, subunit IV [K00407]
- BRAD285_5312: Cytochrome b/c1 [Contains: Cytochrome b; Cytochrome c1] [K00410]
- BRAD285_5313: Ubiquinol-cytochrome c reductase iron-sulfur subunit (Rieske iron-sulfur protein) (RISP) [K00411; EC 7.1.1.8]
- atpB (BRAD285_6754): ATP synthase subunit A, membrane-bound, F0 sector [K02108]
- atpB (BRAD285_6756): ATP synthase subunit B', membrane-bound, F0 sector [K02109]
- atpF (BRAD285_6757): ATP synthase subunit B, membrane-bound, F0 sector [K02109]
- atpE (BRAD285_6755): ATP synthase subunit C, membrane-bound, F0 sector; DCCD-binding [K02110]
- atpA (BRAD285_7225): ATP synthase subunit alpha, membrane-bound, F1 sector [K02111; EC 7.1.2.2, 7.2.2.1]
- atpD (BRAD285_7223): ATP synthase subunit beta, membrane-bound, F1 sector [K02112; EC 7.1.2.2, 7.2.2.1]
- atpH (BRAD285_7226): ATP synthase subunit delta, membrane-bound, F1 sector [K02113]
- atpC (BRAD285_7222): ATP synthase subunit epsilon, membrane-bound, F1 sector [K02114]
- atpG (BRAD285_7224): ATP synthase subunit gamma, membrane-bound, F1 sector [K02115]
- coxG (BRAD285_6773): cytochrome c oxidase assembly protein [K02258]
- coxA (BRAD285_6776): cytochrome c oxidase, subunit I [K02274; EC 7.1.1.9]
- BRAD285_2930: putative Cytochrome c oxidase, subunit II [K02275; EC 7.1.1.9]
- BRAD285_5185: Putative Cytochrome oxidase subunit II [K02275; EC 7.1.1.9]
- coxB (BRAD285_6777): cytochrome c oxidase, subunit II [K02275; EC 7.1.1.9]
- BRAD285_2928: Putative cytochrome c oxidase subunit III (fragment) [K02276; EC 7.1.1.9]
- BRAD285_5187: Putative cytochrome c oxidase subunit III protein [K02276; EC 7.1.1.9]
- coxC (BRAD285_6772): cytochrome c oxidase, subunit III [K02276; EC 7.1.1.9]
- cyoC (BRAD285_1592): Cytochrome o ubiquinol oxidase subunit III (Ubiquinol oxidase chain C) [K02299]
- cyoC (BRAD285_4946): cytochrome o ubiquinol oxidase, subunit III [K02299]
- cyoD (BRAD285_1593): cytochrome o ubiquinol oxidase, subunit IV (Ubiquinol oxidase chain D) [K02300]
- cyoD (BRAD285_4945): Cytochrome O ubiquinol oxidase protein subunit IV [K02300]
- BRAD285_3069: putative ABC-type ribose transport system, auxiliary component [K02431; EC 5.1.3.29]
- BRAD285_2995: conserved protein of unknown function [K02639]
- rfaF (BRAD285_2026): ADP-heptose--LPS heptosyltransferase II [K02843; EC 2.4.99.24]
- BRAD285_2029: putative O-antigen ligase (RfaL-like) [K02847; EC 2.4.99.26]
- ftsI (BRAD285_5631): division-specific transpeptidase, penicillin-binding protein [K03587; EC 3.4.16.4]
- mtgA (BRAD285_0022): Monofunctional biosynthetic peptidoglycan transglycosylase (Monofunctional TGase) [K03814; EC 2.4.99.28]
- vanA (BRAD285_5428): vanillate O-demethylase oxygenase, iron-sulfur subunit (modular protein=subunit from monooxygenase) (vanA-like) [K03862; EC 1.14.13.82]
- BRAD285_5426: putative Oxydoreductase [K03863]
- vanB (BRAD285_5436): vanillate O-demethylase oxidoreductase (Vanillate degradation ferredoxin-like protein) [K03863]
- BRAD285_0355: Putative NADH dehydrogenase protein [K03885; EC 1.6.5.9]
- ndh (BRAD285_5041): respiratory NADH dehydrogenase 2; cupric reductase [K03885; EC 1.6.5.9]
- BRAD285_3819: putative membrane carboxypeptidase/penicillin-binding protein; exported protein [K05366; EC 2.4.99.28, 3.4.16.4]
- BRAD285_4618: putative penicillin-binding protein (mrcA-like) [K05366; EC 2.4.99.28, 3.4.16.4]
- BRAD285_7754: putative penicillin-binding protein pbpC/mrcB-like [K05366; EC 2.4.99.28, 3.4.16.4]
- pbpC (BRAD285_3454): Penicillin-binding protein 1C (PBP-1C); Penicillin-insensitive transglycosylase (Peptidoglycan TGase)(N-terminal); Transpeptidase-like module (C-terminal) [K05367; EC 2.4.99.28]
- BRAD285_3548: putative Serine-type D-Ala-D-Ala carboxypeptidase [K07258; EC 3.4.16.4]
- BRAD285_0507: Cytochrome c homolog [K08738]
- cycA (BRAD285_5770): cytochrome c2 [K08738]
- BRAD285_6047: putative cytochrome c [K08738]
- BRAD285_6108: Cytochrome C [K08738]
- pvdA (BRAD285_5044): L-ornithine 5-monooxygenase [K10531; EC 1.14.13.195, 1.14.13.196]
- BRAD285_2929: putative Cytochrome-c oxidase [K15408; EC 7.1.1.9]
- BRAD285_5186: Putative cytochrome c oxidase subunit I protein [K15408; EC 7.1.1.9]
- BRAD285_2932: Putative methanol oxidation protein [K16254]
- BRAD285_7692: conserved membrane protein of unknown function [K21163]

## Modules complete in this genome
- Valine/isoleucine biosynthesis, pyruvate => valine / 2-oxobutanoate => isoleucine (M00019)
- Serine biosynthesis, glycerate-3P => serine (M00020)
- Cysteine biosynthesis, serine => cysteine (M00021)
- Shikimate pathway, phosphoenolpyruvate + erythrose-4P => chorismate (M00022)
- Tryptophan biosynthesis, chorismate => tryptophan (M00023)
- Tetrahydrofolate biosynthesis, GTP => THF (M00126)
- Histidine biosynthesis, PRPP => histidine (M00026)
- Ornithine biosynthesis, glutamate => ornithine (M00028)
- De novo purine biosynthesis, PRPP + glutamine => IMP (M00048)
- Adenine ribonucleotide biosynthesis, IMP => ADP,ATP (M00049)
- Guanine ribonucleotide biosynthesis, IMP => GDP,GTP (M00050)
- Pyrimidine ribonucleotide biosynthesis, UMP => UDP/UTP,CDP/CTP (M00052)
- Cytochrome c oxidase, cbb3-type (M00156)
- Polyamine biosynthesis, arginine => ornithine => putrescine (M00134)
- beta-Oxidation, acyl-CoA synthesis (M00086)
- ADP-LDmanHep biosynthesis, sedoheptulose-7P => ADP-LDmanHep (M00064)
- Tyrosine degradation, tyrosine => homogentisate (M00044)
- NADH:quinone oxidoreductase, prokaryotes (M00144)
- Succinate dehydrogenase, prokaryotes (M00149)
- Citrate cycle, first carbon oxidation, oxaloacetate => 2-oxoglutarate (M00010)
- Citrate cycle, second carbon oxidation, 2-oxoglutarate => oxaloacetate (M00011)
- Glyoxylate cycle (M00012)
- Glycolysis, core module involving three-carbon compounds (M00002)
- Gluconeogenesis, oxaloacetate => fructose-6P (M00003)
- Pentose phosphate pathway (Pentose phosphate cycle) (M00004)
- PRPP biosynthesis, ribose-5P => PRPP (M00005)
- Pentose phosphate pathway, oxidative phase, glucose-6P => ribulose-5P (M00006)
- Glycolysis (Embden-Meyerhof pathway), glucose => pyruvate (M00001)
- NAD biosynthesis, aspartate => quinolinate => NAD (M00115)
- Glutathione biosynthesis, glutamate => glutathione (M00118)
- Pentose phosphate pathway, non-oxidative phase, fructose-6P => ribose-5P (M00007)
- Citrate cycle (TCA cycle, Krebs cycle) (M00009)
- Proline biosynthesis, glutamate => proline (M00015)
- Lysine biosynthesis, succinyl-DAP pathway, aspartate => lysine (M00016)
- Threonine biosynthesis, aspartate => homoserine => threonine (M00018)
- Coenzyme A biosynthesis, pantothenate => CoA (M00120)
- Cobalamin biosynthesis, cobyrinate a,c-diamide => cobalamin (M00122)
- Biotin biosynthesis, pimeloyl-ACP/CoA => biotin (M00123)
- Lycopene biosynthesis, geranylgeranyl-PP => lycopene (M00097)
- Propanoyl-CoA metabolism, propanoyl-CoA => succinyl-CoA (M00741)
- Assimilatory sulfate reduction, sulfate => H2S (M00176)
- Cytochrome bc1 complex respiratory unit (M00151)
- Cytochrome c oxidase, prokaryotes (M00155)
- UDP-Glc biosynthesis, Glc => UDP-Glc (M00549)
- Galactonate degradation, De Ley-Doudoroff pathway, galactonate => glycerate-3P (M00552)
- Glycine cleavage system (M00621)
- Cytochrome o ubiquinol oxidase (M00417)
- Assimilatory nitrate reduction, nitrate => ammonia (M00531)
- Sulfur oxidation, SOX system, thiosulfate => sulfate (M00595)
- Trehalose biosynthesis, D-glucose-1P => trehalose (M00565)
- Isoleucine biosynthesis, threonine => 2-oxobutanoate => isoleucine (M00570)
- F-type ATPase, prokaryotes and chloroplasts (M00157)
- Leucine biosynthesis, 2-oxoisovalerate => 2-oxoisocaproate (M00432)
- Fatty acid biosynthesis, initiation (M00082)
- Fatty acid biosynthesis, elongation (M00083)
- CAM (Crassulacean acid metabolism), dark (M00168)
- Pyruvate oxidation, pyruvate => acetyl-CoA (M00307)
- beta-Oxidation (M00087)
- Phosphatidylcholine (PC) biosynthesis, PE => PC (M00091)
- Phosphatidylethanolamine (PE) biosynthesis, PA => PS => PE (M00093)
- Reductive pentose phosphate cycle (Calvin cycle) (M00165)
- CAM (Crassulacean acid metabolism), light (M00169)
- Nitrogen fixation, nitrogen => ammonia (M00175)
- Arginine biosynthesis, ornithine => arginine (M00844)
- Glycogen biosynthesis, glucose-1P => glycogen/starch (M00854)
- Lipoic acid biosynthesis, plants and bacteria, octanoyl-ACP => dihydrolipoyl-E2/H (M00881)
- Molybdenum cofactor biosynthesis, GTP => molybdenum cofactor (M00880)
- Proline degradation, proline => glutamate (M00970)
- UDP-GlcNAc biosynthesis, prokaryotes, Fru-6P => UDP-GlcNAc (M00909)
- Adenine ribonucleotide degradation, AMP => Urate (M00958)
- UDP-MurNAc biosynthesis, Fru-6P => UDP-MurNAc (M00995)
- GDP-L-Fuc biosynthesis, GDP-Man => GDP-L-Fuc (M01016)
- PreQ1 biosynthesis, GTP => 7-Aminomethyl-7-deazaguanine (M00988)
- UDP-Xyl/L-Ara biosynthesis, UDP-Glc => UDP-Xyl => UDP-L-Ala (M00997)
- Spirilloxanthin biosynthesis, bacteria, lycopene => spirilloxanthin (M01039)
- UDP-GlcA/GalA biosynthesis, UDP-Glc => UDP-GlcA => UDP-GalA (M00999)
- GDP-D-Rha4N biosynthesis, Fru-6P => GDP-D-Rha4N (M01006)
- GDP-Man biosynthesis, Fru-6P => GDP-Man (M01000)

## Related pathways
- Glycolysis / Gluconeogenesis; Citrate cycle (TCA cycle); Pentose phosphate pathway; Pentose and glucuronate interconversions; Fructose and mannose metabolism; Galactose metabolism; Ascorbate and aldarate metabolism; Fatty acid biosynthesis; Fatty acid degradation; Secondary bile acid biosynthesis; Ubiquinone and other terpenoid-quinone biosynthesis; Oxidative phosphorylation; Arginine biosynthesis; Purine metabolism; Pyrimidine metabolism; Alanine, aspartate and glutamate metabolism; Glycine, serine and threonine metabolism; Monobactam biosynthesis; Cysteine and methionine metabolism; Valine, leucine and isoleucine degradation; Valine, leucine and isoleucine biosynthesis; Lysine biosynthesis; Lysine degradation; Penicillin and cephalosporin biosynthesis; Arginine and proline metabolism; Carbapenem biosynthesis; Histidine metabolism; Tyrosine metabolism; Phenylalanine metabolism; Chlorocyclohexane and chlorobenzene degradation; Benzoate degradation; Fluorobenzoate degradation; Tryptophan metabolism; Phenylalanine, tyrosine and tryptophan biosynthesis; Novobiocin biosynthesis; Phenazine biosynthesis; beta-Alanine metabolism; Taurine and hypotaurine metabolism; Phosphonate and phosphinate metabolism; Selenocompound metabolism; Cyanoamino acid metabolism; D-Amino acid metabolism; Glutathione metabolism; Starch and sucrose metabolism; Other types of O-glycan biosynthesis; Mannose type O-glycan biosynthesis; Amino sugar and nucleotide sugar metabolism; Streptomycin biosynthesis; Polyketide sugar unit biosynthesis; Acarbose and validamycin biosynthesis; Lipopolysaccharide biosynthesis; O-Antigen nucleotide sugar biosynthesis; Exopolysaccharide biosynthesis; Peptidoglycan biosynthesis; Teichoic acid biosynthesis; Glycerolipid metabolism; Inositol phosphate metabolism; Glycerophospholipid metabolism; Pyruvate metabolism; Dioxin degradation; Xylene degradation; Toluene degradation; Chloroalkane and chloroalkene degradation; Naphthalene degradation; Aminobenzoate degradation; Glyoxylate and dicarboxylate metabolism; Nitrotoluene degradation; Propanoate metabolism; Styrene degradation; Butanoate metabolism; C5-Branched dibasic acid metabolism; One carbon pool by folate; Methane metabolism; Carbon fixation in photosynthetic organisms; Thiamine metabolism; Riboflavin metabolism; Vitamin B6 metabolism; Nicotinate and nicotinamide metabolism; Pantothenate and CoA biosynthesis; Biotin metabolism; Lipoic acid metabolism; Folate biosynthesis; Atrazine degradation; Porphyrin metabolism; Terpenoid backbone biosynthesis; Limonene degradation; Carotenoid biosynthesis; Pinene, camphor and geraniol degradation; Sesquiterpenoid and triterpenoid biosynthesis; Nitrogen metabolism; Sulfur metabolism; Caprolactam degradation; Degradation of flavonoids; Biosynthesis of various plant secondary metabolites; Biosynthesis of unsaturated fatty acids
